One subsystem of Recon (CompBtBs/COBRAxy), a genome-scale metabolic model of an organism or community that the file does not name: 34 reactions and 29 genes.

1. D-3-Amino-Isobutanoate:Pyruvate Aminotransferase, Mitochondrial, EC 2.6.1.40
   Pyruvate + D-3-Amino-Isobutanoate ⇌ 2-Methyl-3-Oxopropanoate + L-Alanine  (mitochondrion)
   Genes: G_64902__46__1 [AGXT2]
   Evidence: PMID 5773299

2. (R)-3-Amino-2-Methylpropanoate:2-Oxoglutarate Aminotransferase, EC 2.6.1.22
   2-Oxoglutarate + D-3-Amino-Isobutanoate ⇌ 2-Methyl-3-Oxopropanoate + L-Glutamate  (mitochondrion)
   Genes: G_18__46__1 [ABAT]
   Evidence: PMID 5773299

3. Dihydropyrimidinase (5, 6-Dihydrouracil), EC 3.5.2.2
   H2O + 5,6-Dihydrouracil → H+ + N-Carbamoyl-Beta-Alaninate  (cytosol)
   Genes: G_1807__46__1 [DPYS] or G_1809__46__1 [DPYSL3] or G_1808__46__1 [DPYSL2]
   Evidence: PMID 8973361

4. B-Ureidopropionase, EC 3.5.1.6
   H2O + 2 H+ + N-Carbamoyl-Beta-Alaninate → Ammonium + CO2 + Beta-Alanine  (cytosol)
   Genes: G_51733__46__1 [UPB1]
   Evidence: PMID 10542323, 12450676

5. Dihydrouracil Dehydrogenase (NADP), EC 1.3.1.2
   NADP+ + 5,6-Dihydrouracil ⇌ H+ + NADPH + Uracil  (cytosol)
   Genes: G_1806__46__1 [DPYD]
   Evidence: PMID 1512248, 8221682
   Note: _01-26-05 IT based on Lu et al JBC,1992,24,17102-17109

6. Pyrimidine-Nucleoside Phosphorylase (Uracil), EC 2.4.2.2
   Orthophosphate + Uridine ⇌ Uracil + Alpha-D-Ribose 1-Phosphate  (cytosol)
   Genes: G_7378__46__2 [UPP1] or G_151531__46__1 [UPP2] or G_7378__46__2 [UPP1]
   Evidence: PMID 11278417, 12084455, 12849978, 7488099
   Note: JLR- added reversible form of PYNP2

7. 5'-Nucleotidase (UMP), Lysosomal, EC 3.1.3.5
   H2O + Uridine-5'-Monophosphate → Orthophosphate + Uridine  (lysosome)
   Genes: G_53__46__1 [ACP2] or G_55__46__1 [ACP3] or G_51205__46__1 [ACP6] or G_54__46__1 [ACP5]
   Note: Wide specificity for 5'-nucleotides Also see EC 3.1.3.31 IT

8. 5'-Nucleotidase (CMP), Lysosomal, EC 3.1.3.5
   H2O + Cytidine 5'-Monophosphate → Orthophosphate + Cytidine  (lysosome)
   Genes: G_53__46__1 [ACP2] or G_55__46__1 [ACP3] or G_51205__46__1 [ACP6] or G_54__46__1 [ACP5]
   Note: Wide specificity for 5'-nucleotides Also see EC 3.1.3.31 IT

9. 5'-Nucleotidase (dTMP), Lysosomal, EC 3.1.3.5
   H2O + Deoxythymidine-5'-Phosphate → Orthophosphate + Thymidine  (lysosome)
   Genes: G_53__46__1 [ACP2] or G_55__46__1 [ACP3] or G_51205__46__1 [ACP6] or G_54__46__1 [ACP5]
   Note: Wide specificity for 5'-nucleotides Also see EC 3.1.3.31 IT

10. CTP Diphosphohydrolase, EC 3.6.1.5
   H2O + Cytidine-5'-Triphosphate ⇌ H+ + Orthophosphate + Cytidine-5'-DIphosphate  (extracellular space)
   Genes: G_953__46__1 [ENTPD1] or G_956__46__1 [ENTPD3] or G_377841__46__1 [ENTPD8]
   Evidence: PMID 15652174, 16752921, 17095758

11. CDP Diphosphohydrolase, EC 3.6.1.5
   H2O + Cytidine-5'-DIphosphate ⇌ H+ + Orthophosphate + Cytidine 5'-Monophosphate  (extracellular space)
   Genes: G_953__46__1 [ENTPD1] or G_956__46__1 [ENTPD3] or G_377841__46__1 [ENTPD8]
   Evidence: PMID 15652174, 16752921, 17095758

12. Uridine Triphosphate Pyrophosphohydrolase, EC 3.6.1.19
   H2O + Uridine-5'-TrIphosphate → H+ + Uridine-5'-Monophosphate + Diphosphate  (extracellular space)
   Genes: G_3704__46__1 [ITPA]
   Evidence: PMID 15652174, 16752921, 17095758

13. 5, 6-Dihydrouracil:NAD+ Oxidoreductase, EC 1.3.1.1
   NAD+ + 5,6-Dihydrouracil → H+ + NADH + Uracil  (cytosol)
   Evidence: PMID 1260500

14. 5, 6-Dihydrothymine:NAD+ Oxidoreductase, EC 1.3.1.1
   H+ + NADH + Thymine → NAD+ + 5,6-Dihydrothymine  (mitochondrion)
   Evidence: PMID 1260500, 8615641

15. 2-Deoxyguanosine 5-Triphosphate Pyrophosphohydrolase, EC 3.6.1.19
   H2O + Deoxyguanosine-5'-Triphosphate ⇌ H+ + Dgmp + Diphosphate  (extracellular space)
   Genes: G_3704__46__1 [ITPA]
   Evidence: PMID 15652174, 16752921, 17095758

16. DTTP Nucleotidohydrolase, EC 3.6.1.39
   H2O + Deoxythymidine-5'-Triphosphate ⇌ H+ + Orthophosphate + Deoxythymidine-5'-Diphosphate  (extracellular space)
   Genes: G_953__46__1 [ENTPD1] or G_956__46__1 [ENTPD3] or G_377841__46__1 [ENTPD8]
   Evidence: PMID 1320895, 6097526, 6297538

17. DTDP Diphosphohydrolase, EC 3.6.1.5
   H2O + Deoxythymidine-5'-Diphosphate ⇌ H+ + Orthophosphate + Deoxythymidine-5'-Phosphate  (extracellular space)
   Genes: G_953__46__1 [ENTPD1] or G_956__46__1 [ENTPD3] or G_377841__46__1 [ENTPD8]
   Evidence: PMID 15652174, 16752921, 17095758

18. DUTP Diphosphatase, EC 3.6.1.-, 3.6.1.23, 3.6.1.9
   H2O + Deoxyuridine-5'-Triphosphate → H+ + Diphosphate + Deoxyuridine-5'-Monophosphate  (cytosol)

19. 5'-Nucleotidase (dUMP), EC 3.1.3.5
   H2O + Deoxyuridine-5'-Monophosphate → Orthophosphate + Deoxyuridine  (cytosol)
   Genes: G_30833__46__1 [NT5C] or G_51251__46__1 [NT5C3A]
   Evidence: PMID 10899995
   Note: Wide specificity for 5'-nucleotides Also see EC 3.1.3.31

20. DCMP Deaminase, EC 3.5.4.12
   H2O + H+ + Deoxycytidylic Acid ⇌ Ammonium + Deoxyuridine-5'-Monophosphate  (cytosol)
   Genes: G_1635__46__1 [DCTD]
   Evidence: PMID 7642519, 7685356

21. 5'-Nucleotidase (UMP), EC 3.1.3.5
   H2O + Uridine-5'-Monophosphate → Orthophosphate + Uridine  (cytosol)
   Genes: G_51251__46__1 [NT5C3A]
   Evidence: PMID 11795870
   Note: Wide specificity for 5'-nucleotides Also see EC 3.1.3.31

22. 5'-Nucleotidase (CMP), EC 3.1.3.5
   H2O + Cytidine 5'-Monophosphate → Orthophosphate + Cytidine  (cytosol)
   Genes: G_51251__46__1 [NT5C3A] or G_22978__46__1 [NT5C2] or G_84618__46__1 [NT5C1A] or G_30833__46__1 [NT5C] or G_4907__46__1 [NT5E] or G_93034__46__1 [NT5C1B]
   Evidence: PMID 11795870
   Note: Wide specificity for 5'-nucleotides Also see EC 3.1.3.31

23. Cytidine Deaminase, EC 3.5.4.5
   H2O + H+ + Cytidine → Ammonium + Uridine  (cytosol)
   Genes: G_978__46__1 [CDA] or G_57379__46__1 [AICDA]
   Evidence: PMID 14744791, 15087440, 7923172, 8001985, 8422236

24. 5'-Nucleotidase (dTMP), EC 3.1.3.5
   H2O + Deoxythymidine-5'-Phosphate → Orthophosphate + Thymidine  (cytosol)
   Genes: G_30833__46__1 [NT5C] or G_22978__46__1 [NT5C2] or G_84618__46__1 [NT5C1A] or G_51251__46__1 [NT5C3A] or G_4907__46__1 [NT5E] or G_93034__46__1 [NT5C1B]
   Evidence: PMID 4291247
   Note: Wide specificity for 5'-nucleotides Also see EC 3.1.3.31. Not clear whether it is cytosolic but enzymes in this metabolism often are

25. Thymidine Phosphorylase, EC 2.4.2.4
   Orthophosphate + Thymidine ⇌ 2-Deoxy-D-Ribose 1-Phosphate + Thymine  (cytosol)
   Genes: G_1890__46__1 [TYMP]
   Evidence: PMID 7028324, 718961, 9693094

26. 2-Deoxy-D-Ribose 1-Phosphate Phosphorylase, EC 3.1.3.10
   H2O + 2-Deoxy-D-Ribose 1-Phosphate → Orthophosphate + 2-Deoxy-D-Ribose  (cytosol)
   Evidence: PMID 9693094

27. Dihydrothymin Dehydrogenase (NADP), EC 1.3.1.2
   NADP+ + 5,6-Dihydrothymine ⇌ H+ + NADPH + Thymine  (cytosol)
   Genes: G_1806__46__1 [DPYD]
   Evidence: PMID 1512248, 8221682
   Note: _01-26-05 IT based on Lu et al JBC,1992,24,17102-17109

28. 5, 6-Dihydrothymine:NAD+ Oxidoreductase, EC 1.3.1.1
   H+ + NADH + Thymine → NAD+ + 5,6-Dihydrothymine  (cytosol)
   Evidence: PMID 1260500, 8615641

29. Dihydropyrimidinase (Dihydrothymine), EC 3.5.2.2
   H2O + 5,6-Dihydrothymine → H+ + 3-Ureidoisobutyrate  (cytosol)
   Genes: G_1807__46__1 [DPYS]
   Note: Also acts on dihydrothymine and hydantoin. Found not specific evidence in PubMed, but Dihydropyrimidinase is supposed to be in cytosol and catalyze this reaction. Old information

30. Beta-Ureidopropionase (D-3-Amino-Isobutanoate Forming), EC 3.5.1.6
   H2O + 2 H+ + 3-Ureidoisobutyrate → Ammonium + CO2 + D-3-Amino-Isobutanoate  (cytosol)
   Genes: G_51733__46__1 [UPB1]
   Evidence: PMID 11508704, 5773299

31. Cytosine Deaminase, EC 3.5.4.1
   H2O + H+ + Cytosine → Ammonium + Uracil  (cytosol)
   Note: JLR. Part of a famous suicide gene combination with 5-fluorocytosine

32. Deoxycytidine Deaminase, EC 3.5.4.14
   H2O + H+ + Deoxycytidine → Ammonium + Deoxyuridine  (cytosol)
   Genes: G_978__46__1 [CDA] or G_57379__46__1 [AICDA]
   Evidence: PMID 14744791, 15087440, 7923172, 8001985, 8422236

33. ATP:Deoxycitidine 5-Phosphotransferase, EC 2.7.1.74
   ATP + Deoxycytidine → H+ + ADP + Deoxycytidylic Acid  (cytosol)
   Genes: G_1633__46__1 [DCK]
   Evidence: PMID 12036920, 1657002, 213049, 8399394, 9342341, 9593124

34. 5'-Nucleotidase (dCMP), EC 3.1.3.5
   H2O + Deoxycytidylic Acid → Orthophosphate + Deoxycytidine  (cytosol)
   Genes: G_93034__46__1 [NT5C1B] or G_30833__46__1 [NT5C] or G_93034__46__1 [NT5C1B] or G_2978__46__1 [GUCA1A] or G_84618__46__1 [NT5C1A] or G_51251__46__1 [NT5C3A] or G_4907__46__1 [NT5E]
   Evidence: PMID 11133996
   Note: Wide specificity for 5'-nucleotides Also see EC 3.1.3.31

Subsystem: Pyrimidine catabolism